82135.84 (emmamglass/bacterialvaginosis_interactions): Folate biosynthesis
Organism: Fannyhessea vaginae
9 reactions and 4 genes.
The model file names no subsystems; reactions are grouped by the subsystem or pathway that their identifiers have in BiGG, VMH, KEGG or MetaCyc, so a group may be only a fragment of its pathway.
Identifiers like ols:Olsu_0100 are KEGG genes, often of other species, which seem to stand in for this genome's matching genes.

reaction | equation | compartment | EC | gene rule | PMID
Gtp 8,9-Hydrolase | H2O + GTP → Formamidopyrimidine nucleoside triphosphate + H+ | cytosol | 3.5.4.16 | ols:Olsu_0100 | -
Formamidopyrimidine Nucleoside Triphosphate Amidohydrolase | H2O + Formamidopyrimidine nucleoside triphosphate ⇌ 2,5-Diaminopyrimidine nucleoside triphosphate + Formate + H+ | cytosol | 3.5.4.16 | ols:Olsu_0100 | -
2,5-Diaminopyrimidine Nucleoside Triphosphate Mutase | 2,5-Diaminopyrimidine nucleoside triphosphate ⇌ 2,5-Diamino-6-(5'-triphosphoryl-3',4'-trihydroxy-2'-oxopentyl)- amino-4-oxopyrimidine | cytosol | 3.5.4.16 | ols:Olsu_0100 | -
2-Amino-4-Hydroxy-6-(Erythro-1,2,3-Trihydroxypropyl) Dihydropteridine Triphosphate Hydrolase | 2,5-Diamino-6-(5'-triphosphoryl-3',4'-trihydroxy-2'-oxopentyl)- amino-4-oxopyrimidine → 7,8-Dihydroneopterin 3'-triphosphate + H2O | cytosol | 3.5.4.16 | ols:Olsu_0100 | -
2-Amino-4-Hydroxy-6-(Erythro-1,2,3-Trihydroxypropyl) Dihydropteridine Triphosphate Lyase | 7,8-Dihydroneopterin 3'-triphosphate ⇌ Triphosphate + 6-Pyruvoyltetrahydropterin | cytosol | 4.2.3.12 | eyy:EGYY_03330 | -
7,8-Dihydroneopterin 3'-Triphosphate Acetaldehyde-Lyase (6-Carboxy-5,6,7,8-Tetrahydropterin And Triphosphate-Forming) | H2O + 7,8-Dihydroneopterin 3'-triphosphate ⇌ 2-amino-4-oxo-3,4,5,6,7,8-hexahydropteridine-6-carboxylate + H+ + Acetaldehyde + Triphosphate | cytosol | 4.1.2.50 | eyy:EGYY_03330 | -
(2-amino-4-hydroxy-7,8-dihydropteridin-6-yl)methyl-diphosphate:4-aminobenzoate 2-amino-4-hydroxydihydropteridine-6-methenyltransferase | ABEE + 2-Amino-4-hydroxy-6-hydroxymethyl-7-8-dihydropteridinediphosphate → PPi + Dihydropteroate | cytosol | 2.5.1.15 | ols:Olsu_0101 | -
7,8-dihydrofolate synthetase | Dihydropteroate + ATP + L-Glutamate → Dihydrofolate + ADP + Phosphate + H+ | cytosol | 6.3.2.12, 6.3.2.17 | olo:ADJ70_00220 | -
2-Amino-4-hydroxy-6-hydroxymethyl-7,8-dihydropteridine:4- | 6-hydroxymethyl dihydropterin + ABEE ⇌ H2O + Dihydropteroate | cytosol | 2.5.1.15 | ols:Olsu_0101 | -

Genes: olo:ADJ70_00220, ols:Olsu_0100, eyy:EGYY_03330, ols:Olsu_0101